mitochondrial NADPH production (yeast) in an organism or community that the file does not name
Subsystem of C_beijerinckii_13821 (DriesClose/Validation-PaRMMoSaHN), a genome-scale metabolic model of an organism or community that the file does not name. It holds 33 reactions and 12 genes.

1. ATP:NAD+ 2'-phosphotransferase (rxn00077_c0), EC 2.7.1.23
   ATP + NAD → H+ + ADP + NADP  (cytosol)
   Genes: EGBHEG_22080

2. ATP:NADH 2'-phosphotransferase (rxn00078_c0), EC 2.7.1.86, 2.7.1.96
   ATP + NADH → H+ + ADP + NADPH  (cytosol)
   Genes: EGBHEG_22080

3. 2,5-dioxopentanoate:NADP+ 5-oxidoreductase (rxn00196_c0), EC 1.2.1.3, 1.1.1.70
   H2O + NADP + 2,5-Dioxopentanoate ⇌ 2 H+ + 2-Oxoglutarate + NADPH  (cytosol)
   Genes: EGBHEG_04120 or EGBHEG_26430 or EGBHEG_26450

4. Acetaldehyde:NAD+ oxidoreductase (rxn00506_c0), EC 1.2.1.3, 1.1.1.70
   H2O + NAD + Acetaldehyde → 2 H+ + NADH + Acetate  (cytosol)
   Genes: EGBHEG_04120 or EGBHEG_26430 or EGBHEG_26450

5. Acetaldehyde:NADP+ oxidoreductase (rxn00507_c0), EC 1.2.1.4
   H2O + NADP + Acetaldehyde → 2 H+ + NADPH + Acetate  (cytosol)
   Genes: EGBHEG_04120 or EGBHEG_26430 or EGBHEG_26450

6. 3-aminopropanal:NAD+ oxidoreductase (rxn00653_c0), EC 1.2.1.3, 1.1.1.70
   2 H+ + NADH + beta-Alanine ⇌ H2O + NAD + 3-Aminopropanal  (cytosol)
   Genes: EGBHEG_04120 or EGBHEG_26430 or EGBHEG_26450

7. D-Glyceraldehyde:NAD+ oxidoreductase (rxn01286_c0), EC 1.2.1.3, 1.1.1.70
   H2O + NAD + D-Glyceraldehyde → 2 H+ + NADH + Glycerate  (cytosol)
   Genes: EGBHEG_04120 or EGBHEG_26430 or EGBHEG_26450

8. 4-Aminobutyraldehyde:NAD+ oxidoreductase (rxn01459_c0), EC 1.2.1.3, 1.1.1.70
   H2O + NADP + 4-Aminobutanal → 2 H+ + NADPH + GABA  (cytosol)
   Genes: EGBHEG_04120 or EGBHEG_26430 or EGBHEG_26450

9. 4-aminobutanal:NAD+ 1-oxidoreductase (rxn01851_c0), EC 1.2.1.3, 1.1.1.70
   H2O + NAD + 4-Aminobutanal → 2 H+ + NADH + GABA  (cytosol)
   Genes: EGBHEG_04120 or EGBHEG_26430 or EGBHEG_26450

10. Indole-3-acetaldehyde:NAD+ oxidoreductase (rxn01937_c0), EC 1.2.1.3, 1.1.1.70
   H2O + NAD + Indoleacetaldehyde ⇌ 2 H+ + NADH + Indoleacetate  (cytosol)
   Genes: EGBHEG_04120 or EGBHEG_26430 or EGBHEG_26450

11. 2-Propyn-1-al:NAD+ oxidoreductase (rxn02106_c0), EC 1.2.1.3, 1.1.1.70
   H2O + NAD + 2-Propyn-1-al ⇌ 2 H+ + NADH + Propynoate  (cytosol)
   Genes: EGBHEG_04120 or EGBHEG_26430 or EGBHEG_26450

12. D-Glucuronolactone:NAD+ oxidoreductase (rxn02122_c0), EC 1.2.1.3, 1.1.1.70
   2 H2O + NAD + Glucurone → 3 H+ + NADH + D-Glucarate  (cytosol)
   Genes: EGBHEG_04120 or EGBHEG_26430 or EGBHEG_26450

13. 4-Trimethylammoniobutanal:NAD+ 1-oxidoreductase (rxn02350_c0), EC 1.2.1.3, 1.1.1.70
   H2O + NAD + 4-Trimethylammoniobutanal ⇌ 2 H+ + NADH + gamma-butyrobetaine  (cytosol)
   Genes: EGBHEG_04120 or EGBHEG_26430 or EGBHEG_26450

14. 3,4-Dihydroxyphenylacetaldehyde:NAD+ oxidoreductase (rxn02364_c0), EC 1.2.1.29
   H2O + NAD + Protocatechuatealdehyde ⇌ 2 H+ + NADH + Homoprotocatechuate  (cytosol)
   Genes: EGBHEG_04120 or EGBHEG_26430 or EGBHEG_26450

15. (S)-Methylmalonate semialdehyde:NAD+ oxidoreductase (rxn02729_c0), EC 1.2.1.3, 1.1.1.70
   H2O + NAD + 3-Oxo-2-methylpropanoate ⇌ 2 H+ + NADH + Methylmalonate  (cytosol)
   Genes: EGBHEG_04120 or EGBHEG_26430 or EGBHEG_26450

16. Imidazole acetaldehyde:NAD+ oxidoreductase (rxn02853_c0), EC 1.2.1.3, 1.1.1.70
   H2O + NAD + Imidazole acetaldehyde ⇌ 2 H+ + NADH + 4-Imidazoleacetate  (cytosol)
   Genes: EGBHEG_04120 or EGBHEG_26430 or EGBHEG_26450

17. 3alpha,7alpha-Dihydroxy-5beta-cholestan-26-al:NAD+ oxidoreductase (rxn03106_c0), EC 1.2.1.3, 1.1.1.70
   H2O + NAD + 3alpha,7alpha-Dihydroxy-5beta-cholestan-26-al ⇌ 2 H+ + NADH + 3alpha,7alpha-Dihydroxy-5beta-cholestanate  (cytosol)
   Genes: EGBHEG_04120 or EGBHEG_26430 or EGBHEG_26450

18. 3,4-Dihydroxymandelaldehyde:NAD+ oxidoreductase (rxn03335_c0), EC 1.2.1.3, 1.1.1.70
   H2O + NAD + 3,4-Dihydroxymandelaldehyde ⇌ 2 H+ + NADH + Dihydroxymandelic acid  (cytosol)
   Genes: EGBHEG_04120 or EGBHEG_26430 or EGBHEG_26450

19. 3-Methoxy-4-hydroxyphenylglycolaldehyde:NAD+ oxidoreductase (rxn03343_c0), EC 1.2.1.3, 1.1.1.70
   H2O + NAD + 3-Methoxy-4-hydroxyphenylglycolaldehyde ⇌ 2 H+ + NADH + Vanillylmandelic acid  (cytosol)
   Genes: EGBHEG_04120 or EGBHEG_26430 or EGBHEG_26450

20. 5-Hydroxyindoleacetaldehyde:NAD+ oxidoreductase (rxn03354_c0), EC 1.2.1.3, 1.1.1.70
   H2O + NAD + 5-Hydroxyindoleacetaldehyde ⇌ 2 H+ + NADH + 5-Hydroxyindoleacetate  (cytosol)
   Genes: EGBHEG_04120 or EGBHEG_26430 or EGBHEG_26450

21. N4-Acetylaminobutanal:NAD+ oxidoreductase (rxn03423_c0), EC 1.2.1.3, 1.1.1.70
   H2O + NAD + N4-Acetylaminobutanal ⇌ 2 H+ + NADH + 4-Acetamidobutanoate  (cytosol)
   Genes: EGBHEG_04120 or EGBHEG_26430 or EGBHEG_26450

22. 6-Oxohexanoate:NADP oxidoreductase (rxn03455_c0), EC 1.2.1.4
   H2O + NADP + 6-Oxohexanoate ⇌ 2 H+ + NADPH + Adipate  (cytosol)
   Genes: EGBHEG_04120 or EGBHEG_26430 or EGBHEG_26450

23. Chloroacetaldehyde:NAD+ oxidoreductase (rxn03598_c0), EC 1.2.1.3, 1.1.1.70
   H2O + NAD + 2-Chloroethanal ⇌ 2 H+ + NADH + Chloroacetic acid  (cytosol)
   Genes: EGBHEG_04120 or EGBHEG_26430 or EGBHEG_26450

24. Aldehyde:NAD+ oxidoreductase (rxn04234_c0), EC 1.2.1.3, 1.1.1.70
   H2O + NAD + Perillaldehyde ⇌ 2 H+ + NADH + Perillic acid  (cytosol)
   Genes: EGBHEG_04120 or EGBHEG_26430 or EGBHEG_26450

25. NADH:ubiquinone oxidoreductase (rxn06108_c0), EC 7.1.1.2, 1.6.5.3
   H+ + NADH + Q → NAD + QH2  (cytosol)
   Genes: (EGBHEG_02490 and EGBHEG_02510 and EGBHEG_02515 and EGBHEG_02520 and EGBHEG_03445 and (EGBHEG_06455 or EGBHEG_10855)) or EGBHEG_01910

26. 1-octanal dehydrogenase (NAD+) (rxn09975_c0), EC 1.2.1.3, 1.1.1.70
   H2O + NAD + octanal ⇌ 2 H+ + NADH + octanoate  (cytosol)
   Genes: EGBHEG_04120 or EGBHEG_26430 or EGBHEG_26450

27. fatty aldehyde dehydrogenase (rxn19124_c0), EC 1.2.1.3, 1.1.1.70
   H2O + NAD + 1-Octanal ⇌ 2 H+ + NADH + octanoate  (cytosol)
   Genes: EGBHEG_04120 or EGBHEG_26430 or EGBHEG_26450

28. NAD kinase (GTP) (rxn10056_c0), EC 2.7.1.23
   NAD + GTP → H+ + NADP + GDP  (cytosol)
   Genes: EGBHEG_22080

29. NAD kinase (dATP) (rxn10057_c0), EC 2.7.1.23
   NAD + dATP → H+ + NADP + dADP  (cytosol)
   Genes: EGBHEG_22080

30. NAD kinase (dGTP) (rxn10058_c0), EC 2.7.1.23
   NAD + dGTP → H+ + NADP + dGDP  (cytosol)
   Genes: EGBHEG_22080

31. NAD kinase (dCTP) (rxn10059_c0), EC 2.7.1.23
   NAD + dCTP → H+ + NADP + dCDP  (cytosol)
   Genes: EGBHEG_22080

32. NAD kinase (dTTP) (rxn10060_c0), EC 2.7.1.23
   NAD + TTP → H+ + NADP + dTDP  (cytosol)
   Genes: EGBHEG_22080

33. 3-Butyn-1-al:NAD+ oxidoreductase (rxn33160_c0), EC 1.2.1.3, 1.1.1.70
   H2O + NAD + 3-Butyn-1-al ⇌ 2 H+ + NADH + 3-Butynoate  (cytosol)
   Genes: EGBHEG_04120 or EGBHEG_26430 or EGBHEG_26450

Genes: EGBHEG_22080, EGBHEG_04120, EGBHEG_26430, EGBHEG_26450, EGBHEG_02490, EGBHEG_02510, EGBHEG_02515, EGBHEG_02520, EGBHEG_03445, EGBHEG_06455, EGBHEG_10855, EGBHEG_01910